CS_bin_14_pep (JianfengLiu1/Biohydrogen_GEMs_iMeta): Transport, Inner Membrane
Organism: an organism or community that the file does not name
71 reactions and 20 genes.
The model file names no subsystems; reactions are grouped by the subsystem or pathway that their identifiers have in BiGG, VMH, KEGG or MetaCyc, so a group may be only a fragment of its pathway.

1. 1,2 diacylglycerol transport via flipping (periplasm to cytoplasm, n-C16:0) (12DGR160tipp)
   1,2-Diacyl-sn-glycerol (dihexadecanoyl, n-C16:0) [periplasm] => 1,2-Diacyl-sn-glycerol (dihexadecanoyl, n-C16:0) [cytosol]

2. 1,2 diacylglycerol transport via flipping (periplasm to cytoplasm, n-C18:0) (12DGR180tipp)
   1,2-Diacyl-sn-glycerol (dioctadecanoyl, n-C18:0) [periplasm] => 1,2-Diacyl-sn-glycerol (dioctadecanoyl, n-C18:0) [cytosol]

3. 2-Acyl-sn-glycero-3-phosphatidate (n-C12:0) transporter via facilitated diffusion (periplasm) (2AGPA120tipp)
   2-dodecanoyl-sn-glycerol 3-phosphate [periplasm] => 2-dodecanoyl-sn-glycerol 3-phosphate [cytosol]

4. 2-Acyl-sn-glycero-3-phosphatidate (n-C14:1) transporter via facilitated diffusion (periplasm) (2AGPA141tipp)
   2-tetradec-7-enoyl-sn-glycerol 3-phosphate [periplasm] => 2-tetradec-7-enoyl-sn-glycerol 3-phosphate [cytosol]

5. 2-Acyl-sn-glycero-3-phosphatidate (n-C16:1) transporter via facilitated diffusion (periplasm) (2AGPA161tipp)
   2-hexadec-9-enoyl-sn-glycerol 3-phosphate [periplasm] => 2-hexadec-9-enoyl-sn-glycerol 3-phosphate [cytosol]

6. 2-Acyl-sn-glycero-3-phosphoethanolamine (n-C12:0) transporter via facilitated diffusion (periplasm) (2AGPE120tipp)
   2-Acyl-sn-glycero-3-phosphoethanolamine (n-C12:0) [periplasm] => 2-Acyl-sn-glycero-3-phosphoethanolamine (n-C12:0) [cytosol]

7. 2-Acyl-sn-glycero-3-phosphoethanolamine (n-C14:1) transporter via facilitated diffusion (periplasm) (2AGPE141tipp)
   2-Acyl-sn-glycero-3-phosphoethanolamine (n-C14:1) [periplasm] => 2-Acyl-sn-glycero-3-phosphoethanolamine (n-C14:1) [cytosol]

8. 2-Acyl-sn-glycero-3-phosphoethanolamine (n-C16:1) transporter via facilitated diffusion (periplasm) (2AGPE161tipp)
   2-Acyl-sn-glycero-3-phosphoethanolamine (n-C16:1) [periplasm] => 2-Acyl-sn-glycero-3-phosphoethanolamine (n-C16:1) [cytosol]

9. 2-Acyl-sn-glycero-3-phosphoglycerol (n-C12:0) transporter via facilitated diffusion (periplasm) (2AGPG120tipp)
   2-Acyl-sn-glycero-3-phosphoglycerol (n-C12:0) [periplasm] => 2-Acyl-sn-glycero-3-phosphoglycerol (n-C12:0) [cytosol]

10. 2-Acyl-sn-glycero-3-phosphoglycerol (n-C14:0) transporter via facilitated diffusion (periplasm) (2AGPG140tipp)
   2-Acyl-sn-glycero-3-phosphoglycerol (n-C14:0) [periplasm] => 2-Acyl-sn-glycero-3-phosphoglycerol (n-C14:0) [cytosol]

11. 2-Acyl-sn-glycero-3-phosphoglycerol (n-C14:1) transporter via facilitated diffusion (periplasm) (2AGPG141tipp)
   2-Acyl-sn-glycero-3-phosphoglycerol (n-C14:1) [periplasm] => 2-Acyl-sn-glycero-3-phosphoglycerol (n-C14:1) [cytosol]

12. 2-Acyl-sn-glycero-3-phosphoglycerol (n-C16:0) transporter via facilitated diffusion (periplasm) (2AGPG160tipp)
   2-Acyl-sn-glycero-3-phosphoglycerol (n-C16:0) [periplasm] => 2-Acyl-sn-glycero-3-phosphoglycerol (n-C16:0) [cytosol]

13. 2-Acyl-sn-glycero-3-phosphoglycerol (n-C18:0) transporter via facilitated diffusion (periplasm) (2AGPG180tipp)
   2-Acyl-sn-glycero-3-phosphoglycerol (n-C18:0) [periplasm] => 2-Acyl-sn-glycero-3-phosphoglycerol (n-C18:0) [cytosol]

14. L-arginine transport via ABC system (periplasm) (ARGabcpp), EC 3.6.3.21
   L-Arginine [periplasm] + ATP [cytosol] + H2O [cytosol] => ADP [cytosol] + L-Arginine [cytosol] + H+ [cytosol] + Phosphate [cytosol]
   Genes: CS_bin_14_GM001121

15. Bicarbonate transport via ABC system (periplasm) (BCT1_syn)
   ATP [cytosol] + H2O [cytosol] + Bicarbonate [periplasm] => ADP [cytosol] + H+ [cytosol] + Bicarbonate [cytosol] + Phosphate [cytosol]
   Genes: CS_bin_14_GM000162

16. Cadmium (Cd+2) transport out via proton antiport (periplasm) (CD2t4pp)
   Cadmium [cytosol] + H+ [periplasm] + Potassium [periplasm] => Cadmium [periplasm] + H+ [cytosol] + Potassium [cytosol]
   Genes: CS_bin_14_GM000415 and CS_bin_14_GM001302

17. CO2 transporter via diffusion (periplasm) (CO2tpp)
   CO2 [periplasm] <=> CO2 [cytosol]
   Genes: none (spontaneous)

18. Cobalt transport out via proton antiporter (periplasm) (COBALTt4pp)
   Co2+ [cytosol] + H+ [periplasm] + Potassium [periplasm] => Co2+ [periplasm] + H+ [cytosol] + Potassium [cytosol]
   Genes: CS_bin_14_GM000415 and CS_bin_14_GM001302

19. Co transport via diffusion (periplasm to cytosol) (Cotpp)
   Carbon monoxide [periplasm] <=> Carbon monoxide [cytosol]
   Genes: none (spontaneous)

20. D-alanine transport via ABC peptide transporter (DALAabcpp)
   D-Alanine [periplasm] + ATP [cytosol] + H2O [cytosol] => ADP [cytosol] + D-Alanine [cytosol] + H+ [cytosol] + Phosphate [cytosol]
   Genes: CS_bin_14_GM000054 and CS_bin_14_GM000327 and CS_bin_14_GM000519

21. Iron (III) transport via ABC system (GTP) (periplasm) (FE3Gabcpp)
   Iron (Fe3+) [periplasm] + GTP [cytosol] + H2O [cytosol] => Iron (Fe3+) [cytosol] + GDP [cytosol] + H+ [cytosol] + Phosphate [cytosol]
   Genes: CS_bin_14_GM001257

22. Enterochelin transport2 via ABC system periplasm (FEENTER2tpp)
   ATP [cytosol] + Enterochelin [cytosol] + H2O [cytosol] => ADP [cytosol] + Enterochelin [periplasm] + H+ [cytosol] + Phosphate [cytosol]
   Genes: CS_bin_14_GM000972

23. Formate transport via diffusion (cytoplasm to periplasm) (FORtppi)
   Formate [cytosol] => Formate [periplasm]

24. Oxalate:Formate antiporter (periplasm) (OXFOt4pp)
   Formate [cytosol] + Oxalate [periplasm] <=> Formate [periplasm] + Oxalate [cytosol]
   Genes: CS_bin_14_GM000742

25. D-galactose transport via ABC system (periplasm) (GALabcpp), EC 3.6.3.17
   ATP [cytosol] + D-Galactose [periplasm] + H2O [cytosol] => ADP [cytosol] + D-Galactose [cytosol] + H+ [cytosol] + Phosphate [cytosol]
   Genes: CS_bin_14_GM001005

26. Glycaldehyde transport via ABC system  periplasm (GCALDtabcpp)
   ATP [cytosol] + Glycolaldehyde [periplasm] + H2O [cytosol] => ADP [cytosol] + Glycolaldehyde [cytosol] + H+ [cytosol] + Phosphate [cytosol]

27. D-glucose transport via ABC system (periplasm) (GLCabcpp), EC 3.6.3.17
   ATP [cytosol] + D-Glucose [periplasm] + H2O [cytosol] => ADP [cytosol] + D-Glucose [cytosol] + H+ [cytosol] + Phosphate [cytosol]
   Genes: CS_bin_14_GM001005

28. L-glutamine transport via ABC system (periplasm) (GLNabcpp), EC 3.6.3.21
   ATP [cytosol] + L-Glutamine [periplasm] + H2O [cytosol] => ADP [cytosol] + L-Glutamine [cytosol] + H+ [cytosol] + Phosphate [cytosol]
   Genes: CS_bin_14_GM001121

29. Glutarate reversible transport via symport  periplasm (GLUTARt2rpp)
   Glutarate [periplasm] + H+ [periplasm] => Glutarate [cytosol] + H+ [cytosol]

30. Glycerol transport via channel (periplasm) (GLYCtpp)
   Glycerol [cytosol] <=> Glycerol [periplasm]
   Genes: none (spontaneous)

31. Glutathione export via ABC system (cytoplasm to periplasm) (GTHRDabc2pp)
   ATP [cytosol] + Reduced glutathione [cytosol] + H2O [cytosol] => ADP [cytosol] + Reduced glutathione [periplasm] + H+ [cytosol] + Phosphate [cytosol]
   Genes: CS_bin_14_GM000972

32. H2O transport via diffusion (periplasm) (H2Otpp)
   H2O [periplasm] <=> H2O [cytosol]
   Genes: none (spontaneous)

33. L-isoleucine transport via ABC system (periplasm) (ILEabcpp)
   ATP [cytosol] + H2O [cytosol] + L-Isoleucine [periplasm] => ADP [cytosol] + H+ [cytosol] + L-Isoleucine [cytosol] + Phosphate [cytosol]
   Genes: (CS_bin_14_GM000327 and CS_bin_14_GM000522) or (CS_bin_14_GM000522 and CS_bin_14_GM000788) or (CS_bin_14_GM000054 and CS_bin_14_GM000327 and CS_bin_14_GM000519) or (CS_bin_14_GM000327 and CS_bin_14_GM000520 and CS_bin_14_GM000522) or (CS_bin_14_GM000054 and CS_bin_14_GM000328 and CS_bin_14_GM000521 and CS_bin_14_GM000522) or (CS_bin_14_GM000327 and CS_bin_14_GM000520 and CS_bin_14_GM000522 and CS_bin_14_GM000788)

34. L-leucine transport via ABC system (periplasm) (LEUabcpp)
   ATP [cytosol] + H2O [cytosol] + L-Leucine [periplasm] => ADP [cytosol] + H+ [cytosol] + L-Leucine [cytosol] + Phosphate [cytosol]
   Genes: CS_bin_14_GM000522 or (CS_bin_14_GM000327 and CS_bin_14_GM000522) or (CS_bin_14_GM000522 and CS_bin_14_GM000788) or (CS_bin_14_GM000054 and CS_bin_14_GM000327 and CS_bin_14_GM000519) or (CS_bin_14_GM000327 and CS_bin_14_GM000520 and CS_bin_14_GM000522) or (CS_bin_14_GM000327 and CS_bin_14_GM000522 and CS_bin_14_GM000788) or (CS_bin_14_GM000054 and CS_bin_14_GM000328 and CS_bin_14_GM000521 and CS_bin_14_GM000522) or (CS_bin_14_GM000327 and CS_bin_14_GM000520 and CS_bin_14_GM000522 and CS_bin_14_GM000788)

35. L-lysine transport via ABC system (periplasm) (LYSabcpp), EC 3.6.3.21
   ATP [cytosol] + H2O [cytosol] + L-Lysine [periplasm] => ADP [cytosol] + H+ [cytosol] + L-Lysine [cytosol] + Phosphate [cytosol]
   Genes: CS_bin_14_GM001121

36. Nickel transport out via antiport (periplasm) (NI2t4pp)
   H+ [periplasm] + Potassium [periplasm] + Nickel [cytosol] => H+ [cytosol] + Potassium [cytosol] + Nickel [periplasm]
   Genes: CS_bin_14_GM000415 and CS_bin_14_GM001302

37. Nitrate transport via ABC system (periplasm) (NO3abcpp), EC 3.6.3.26
   ATP [cytosol] + H2O [cytosol] + Nitrate [periplasm] => ADP [cytosol] + H+ [cytosol] + Nitrate [cytosol] + Phosphate [cytosol]
   Genes: CS_bin_14_GM000162

38. Phosphatidate transport via ABC system (n-C12:0, periplasm) (PA120abcpp)
   ATP [cytosol] + H2O [cytosol] + 1,2-didodecanoyl-sn-glycerol 3-phosphate [cytosol] => ADP [cytosol] + H+ [cytosol] + 1,2-didodecanoyl-sn-glycerol 3-phosphate [periplasm] + Phosphate [cytosol]
   Genes: CS_bin_14_GM000790 or CS_bin_14_GM000972

39. Phosphatidate transport via ABC system (n-C14:1, periplasm) (PA141abcpp)
   ATP [cytosol] + H2O [cytosol] + 1,2-ditetradec-7-enoyl-sn-glycerol 3-phosphate [cytosol] => ADP [cytosol] + H+ [cytosol] + 1,2-ditetradec-7-enoyl-sn-glycerol 3-phosphate [periplasm] + Phosphate [cytosol]
   Genes: CS_bin_14_GM000790 or CS_bin_14_GM000972

40. Phosphatidate transport via ABC system (n-C16:0, periplasm) (PA160abcpp)
   ATP [cytosol] + H2O [cytosol] + 1,2-dihexadecanoyl-sn-glycerol 3-phosphate [cytosol] => ADP [cytosol] + H+ [cytosol] + 1,2-dihexadecanoyl-sn-glycerol 3-phosphate [periplasm] + Phosphate [cytosol]
   Genes: CS_bin_14_GM000790 or CS_bin_14_GM000972

41. Phosphatidate transport via ABC system (n-C16:1, periplasm) (PA161abcpp)
   ATP [cytosol] + H2O [cytosol] + 1,2-dihexadec-9-enoyl-sn-glycerol 3-phosphate [cytosol] => ADP [cytosol] + H+ [cytosol] + 1,2-dihexadec-9-enoyl-sn-glycerol 3-phosphate [periplasm] + Phosphate [cytosol]
   Genes: CS_bin_14_GM000790 or CS_bin_14_GM000972

42. Phosphatidate transport via ABC system (n-C18:0, periplasm) (PA180abcpp)
   ATP [cytosol] + H2O [cytosol] + 1,2-dioctadecanoyl-sn-glycerol 3-phosphate [cytosol] => ADP [cytosol] + H+ [cytosol] + 1,2-dioctadecanoyl-sn-glycerol 3-phosphate [periplasm] + Phosphate [cytosol]
   Genes: CS_bin_14_GM000790 or CS_bin_14_GM000972

43. Phosphatidylethanolamine transport via ABC system (n-C12:0, periplasm) (PE120abcpp)
   ATP [cytosol] + H2O [cytosol] + Phosphatidylethanolamine (didodecanoyl, n-C12:0) [cytosol] => ADP [cytosol] + H+ [cytosol] + Phosphatidylethanolamine (didodecanoyl, n-C12:0) [periplasm] + Phosphate [cytosol]
   Genes: CS_bin_14_GM000790 or CS_bin_14_GM000972

44. Phosphatidylethanolamine transport via ABC system (n-C14:1, periplasm) (PE141abcpp)
   ATP [cytosol] + H2O [cytosol] + Phosphatidylethanolamine (ditetradec-7-enoyl, n-C14:1) [cytosol] => ADP [cytosol] + H+ [cytosol] + Phosphatidylethanolamine (ditetradec-7-enoyl, n-C14:1) [periplasm] + Phosphate [cytosol]
   Genes: CS_bin_14_GM000790 or CS_bin_14_GM000972

45. Phosphatidylethanolamine transport via ABC system (n-C16:1, periplasm) (PE161abcpp)
   ATP [cytosol] + H2O [cytosol] + Phosphatidylethanolamine (dihexadec-9enoyl, n-C16:1) [cytosol] => ADP [cytosol] + H+ [cytosol] + Phosphatidylethanolamine (dihexadec-9enoyl, n-C16:1) [periplasm] + Phosphate [cytosol]
   Genes: CS_bin_14_GM000790 or CS_bin_14_GM000972

46. Phosphatidylglycerol transport via ABC system (n-C12:0, periplasm) (PG120abcpp)
   ATP [cytosol] + H2O [cytosol] + Phosphatidylglycerol (didodecanoyl, n-C12:0) [cytosol] => ADP [cytosol] + H+ [cytosol] + Phosphatidylglycerol (didodecanoyl, n-C12:0) [periplasm] + Phosphate [cytosol]
   Genes: CS_bin_14_GM000790 or CS_bin_14_GM000972

47. Phosphatidylglycerol transport via ABC system (n-C14:0, periplasm) (PG140abcpp)
   ATP [cytosol] + H2O [cytosol] + Phosphatidylglycerol (ditetradecanoyl, n-C14:0) [cytosol] => ADP [cytosol] + H+ [cytosol] + Phosphatidylglycerol (ditetradecanoyl, n-C14:0) [periplasm] + Phosphate [cytosol]
   Genes: CS_bin_14_GM000790 or CS_bin_14_GM000972

48. Phosphatidylglycerol transport via ABC system (n-C14:1, periplasm) (PG141abcpp)
   ATP [cytosol] + H2O [cytosol] + Phosphatidylglycerol (ditetradec-7-enoyl, n-C14:1) [cytosol] => ADP [cytosol] + H+ [cytosol] + Phosphatidylglycerol (ditetradec-7-enoyl, n-C14:1) [periplasm] + Phosphate [cytosol]
   Genes: CS_bin_14_GM000790 or CS_bin_14_GM000972

49. Phosphatidylglycerol transport via ABC system (n-C16:0, periplasm) (PG160abcpp)
   ATP [cytosol] + H2O [cytosol] + Phosphatidylglycerol (dihexadecanoyl, n-C16:0) [cytosol] => ADP [cytosol] + H+ [cytosol] + Phosphatidylglycerol (dihexadecanoyl, n-C16:0) [periplasm] + Phosphate [cytosol]
   Genes: CS_bin_14_GM000790 or CS_bin_14_GM000972

50. Phosphatidylglycerol transport via ABC system (n-C16:1, periplasm) (PG161abcpp)
   ATP [cytosol] + H2O [cytosol] + Phosphatidylglycerol (dihexadec-9-enoyl, n-C16:1) [cytosol] => ADP [cytosol] + H+ [cytosol] + Phosphatidylglycerol (dihexadec-9-enoyl, n-C16:1) [periplasm] + Phosphate [cytosol]
   Genes: CS_bin_14_GM000790 or CS_bin_14_GM000972

51. Phosphatidylglycerol transport via ABC system (n-C18:0, periplasm) (PG180abcpp)
   ATP [cytosol] + H2O [cytosol] + Phosphatidylglycerol (dioctadecanoyl, n-C18:0) [cytosol] => ADP [cytosol] + H+ [cytosol] + Phosphatidylglycerol (dioctadecanoyl, n-C18:0) [periplasm] + Phosphate [cytosol]
   Genes: CS_bin_14_GM000790 or CS_bin_14_GM000972

52. Putrescine transport via ABC system (periplasm) (PTRCabcpp), EC 3.6.3.31
   ATP [cytosol] + H2O [cytosol] + Putrescine [periplasm] => ADP [cytosol] + H+ [cytosol] + Phosphate [cytosol] + Putrescine [cytosol]
   Genes: CS_bin_14_GM000713

53. R 3 Hydroxy acid transport diffusion C140   periplasm (RHA140tpp)
   3 Hydroxytetradecanoic acid [periplasm] <=> 3 Hydroxytetradecanoic acid [cytosol]

54. R 3 Hydroxy acid transport diffusion C160   periplasm (RHA160tpp)
   3 Hydroxyhexadecanoic acid [periplasm] <=> 3 Hydroxyhexadecanoic acid [cytosol]

55. R 3 Hydroxy acid transport diffusion C80   periplasm (RHA80tpp)
   3 hydroxyoctanoic acid [periplasm] <=> 3 hydroxyoctanoic acid [cytosol]

56. D-ribose transport via ABC system (periplasm) (RIBabcpp), EC 3.6.3.17
   ATP [cytosol] + H2O [cytosol] + D-Ribose [periplasm] => ADP [cytosol] + H+ [cytosol] + Phosphate [cytosol] + D-Ribose [cytosol]
   Genes: CS_bin_14_GM001005

57. Spermidine transport via ABC system (periplasm) (SPMDabcpp), EC 3.6.3.31
   ATP [cytosol] + H2O [cytosol] + Spermidine [periplasm] => ADP [cytosol] + H+ [cytosol] + Phosphate [cytosol] + Spermidine [cytosol]
   Genes: CS_bin_14_GM000713

58. Succinate transport via diffusion in (periplasm) (SUCCt1pp)
   Succinate [periplasm] <=> Succinate [cytosol]

59. Succinate transport via proton symport (2 H) (periplasm) (SUCCt2_2pp)
   2 H+ [periplasm] + Succinate [periplasm] => 2 H+ [cytosol] + Succinate [cytosol]
   Genes: CS_bin_14_GM001591

60. L-threonine transport via ABC system (periplasm) (THRabcpp)
   ATP [cytosol] + H2O [cytosol] + L-Threonine [periplasm] => ADP [cytosol] + H+ [cytosol] + Phosphate [cytosol] + L-Threonine [cytosol]
   Genes: (CS_bin_14_GM000327 and CS_bin_14_GM000522) or (CS_bin_14_GM000522 and CS_bin_14_GM000788) or (CS_bin_14_GM000327 and CS_bin_14_GM000520 and CS_bin_14_GM000522) or (CS_bin_14_GM000327 and CS_bin_14_GM000520 and CS_bin_14_GM000522 and CS_bin_14_GM000788)

61. L-valine transport via ABC system (periplasm) (VALabcpp)
   ATP [cytosol] + H2O [cytosol] + L-Valine [periplasm] => ADP [cytosol] + H+ [cytosol] + Phosphate [cytosol] + L-Valine [cytosol]
   Genes: (CS_bin_14_GM000327 and CS_bin_14_GM000522) or (CS_bin_14_GM000522 and CS_bin_14_GM000788) or (CS_bin_14_GM000054 and CS_bin_14_GM000327 and CS_bin_14_GM000519) or (CS_bin_14_GM000327 and CS_bin_14_GM000520 and CS_bin_14_GM000522) or (CS_bin_14_GM000054 and CS_bin_14_GM000328 and CS_bin_14_GM000521 and CS_bin_14_GM000522) or (CS_bin_14_GM000327 and CS_bin_14_GM000520 and CS_bin_14_GM000522 and CS_bin_14_GM000788)

62. Xanthine reversible transport (periplasm) (XANtpp)
   Xanthine [periplasm] <=> Xanthine [cytosol]

63. Zinc transport out via antiport (periplasm) (ZN2t4pp)
   H+ [periplasm] + Potassium [periplasm] + Zinc [cytosol] => H+ [cytosol] + Potassium [cytosol] + Zinc [periplasm]
   Genes: CS_bin_14_GM000415 and CS_bin_14_GM001302

64. L-alanine transport via ABC system (periplasm) (ALAabcpp)
   L-Alanine [periplasm] + ATP [cytosol] + H2O [cytosol] => ADP [cytosol] + L-Alanine [cytosol] + H+ [cytosol] + Phosphate [cytosol]
   Genes: (CS_bin_14_GM000327 and CS_bin_14_GM000522) or (CS_bin_14_GM000327 and CS_bin_14_GM000520 and CS_bin_14_GM000522) or (CS_bin_14_GM000327 and CS_bin_14_GM000520 and CS_bin_14_GM000522 and CS_bin_14_GM000788)

65. L-alanine export via facilited diffusion (ALAtpp)
   L-Alanine [cytosol] => L-Alanine [periplasm]

66. L-arabinose transport via ABC system (periplasm) (ARBabcpp), EC 3.6.3.17
   L-Arabinose [periplasm] + ATP [cytosol] + H2O [cytosol] => ADP [cytosol] + L-Arabinose [cytosol] + H+ [cytosol] + Phosphate [cytosol]
   Genes: CS_bin_14_GM001005

67. L-arabinose transport via proton antiport (periplasm) (ARBt3ipp)
   L-Arabinose [cytosol] + H+ [periplasm] => L-Arabinose [periplasm] + H+ [cytosol]

68. Iron (II) transport via ABC system (GTP) (periplasm) (FE2Gabcpp)
   Fe2+ [periplasm] + GTP [cytosol] + H2O [cytosol] => Fe2+ [cytosol] + GDP [cytosol] + H+ [cytosol] + Phosphate [cytosol]
   Genes: CS_bin_14_GM001257

69. Iron(II) transport out via antiport (periplasm) (FE2t4pp)
   Fe2+ [cytosol] + H+ [periplasm] + Potassium [periplasm] => Fe2+ [periplasm] + H+ [cytosol] + Potassium [cytosol]
   Genes: CS_bin_14_GM000415 and CS_bin_14_GM001302

70. L-methionine transport via ABC system (periplasm) (METabcpp)
   ATP [cytosol] + H2O [cytosol] + L-Methionine [periplasm] => ADP [cytosol] + H+ [cytosol] + L-Methionine [cytosol] + Phosphate [cytosol]
   Genes: CS_bin_14_GM001145

71. L-methionine tranport out via proton antiport (periplasm) (METt3pp)
   H+ [periplasm] + L-Methionine [cytosol] => H+ [cytosol] + L-Methionine [periplasm]

Genes: CS_bin_14_GM000327, CS_bin_14_GM000522, CS_bin_14_GM000520, CS_bin_14_GM000788, CS_bin_14_GM001005, CS_bin_14_GM001121, CS_bin_14_GM000162, CS_bin_14_GM000415, CS_bin_14_GM001302, CS_bin_14_GM000054, CS_bin_14_GM000519, CS_bin_14_GM001257, CS_bin_14_GM000972, CS_bin_14_GM000328, CS_bin_14_GM000521, CS_bin_14_GM001145, CS_bin_14_GM000742, CS_bin_14_GM000790, CS_bin_14_GM000713, CS_bin_14_GM001591